90062.4 (emmamglass/PATHGENN): Phenylalanine metabolism
Organism: Leptospira interrogans serovar Icterohaemorrhagiae
17 reactions and 27 genes.
The model file names no subsystems; reactions are grouped by the subsystem or pathway that their identifiers have in BiGG, VMH, KEGG or MetaCyc, so a group may be only a fragment of its pathway.
The model names genes by KEGG entries, such as cbei:LF65_02094. These are probably homologs, not this organism's own genes.

reaction | equation | compartment | EC | gene rule | PMID
rxn01610_c: Phenylpropanoate:NAD+ delta2-oxidoreductase | (E)-Cinnamate + NADH + H+ <-> Phenylpropanoate + NAD | cytosol | 1.3.1.31 | cbei:LF65_02094 | -
rxn04597_c: 3-phenylpropanoate,NADH:oxygen oxidoreductase (2,3-hydroxylating) | NADH + O2 + H+ + Phenylpropanoate -> cis-3-(3-carboxyethyl)-3,5-cyclohexadiene-1,2-diol + NAD | cytosol | 1.14.12.19 | lic:LIC_10633 | -
rxn19157_c: Aminephen-Rxn.P | Phenethylamine + H2O + O2 -> alpha-Tolualdehyde + NH3 + H2O2 | cytosol | 1.4.3.21, 1.4.3.4, 1.4.3.6 | cthe:Chro_2389 or grs:C7S20_17155 | -
rxn37816_c: 2,3-Dehydroadipyl-Coa Hydratase | (3S)-3-Hydroxyadipyl-CoA <-> 5-Carboxy-2-pentenoyl-CoA + H2O | cytosol | 4.2.1.17 | lie:LIF_A2699 or lis:LIL_10573 or lil:LA_1032 | -
rxn38535_c: 3-oxo-5,6-dehydrosuberyl-CoA thiolase | (5Z)-7-carboxy-3-oxohept-5-enoyl-CoA + CoA <-> Acetyl-CoA + 5-Carboxy-2-pentenoyl-CoA | cytosol | 2.3.1.16 | lie:LIF_A0748 or aalg:AREALGSMS7_02917 | -
rxn00598_c: Succinyl-CoA:acetyl-CoA C-acyltransferase | Acetyl-CoA + Succinyl-CoA <-> 3-Oxoadipyl-CoA + CoA | cytosol | 2.3.1.-, 2.3.1.16, 2.3.1.174 | lis:LIL_11435 or lic:LIC_13279 | -
rxn38254_c: Phenylalanine Transaminase | L-Glutamate + Phenylpyruvate <-> 2-Oxoglutarate + L-Phenylalanine | cytosol | 2.6.1.1, 2.6.1.5, 2.6.1.57 | lic:LIC_11790 or lis:LIL_11112 or pmut:DPM13_18890 or pho:PH0771 or kst:KSMBR1_2855 | -
rxn32389_c: 2-phenylacetamide amidohydrolase | 2-Phenylacetamide + H2O + H+ <-> PACT + NH3 | cytosol | 3.5.1.4 | fbt:D770_25305 or lagg:B0E33_10030 or lic:LIC_12392 | -
rxn30045_c: Phenylacetate-Coa Ligase | ATP + CoA + PACT -> PPi + AMP + 2 H+ + Phenylacetyl-CoA | cytosol | 6.2.1.30 | dwd:DSCW_47150 | -
rxn16679_c: Phenylacetyl-Coa:Oxygen Oxidoreductase (1,2-Epoxidizing) | Phenylacetyl-CoA + NADPH + O2 + H+ -> 2-(1,2-Epoxy-1,2-dihydrophenyl)acetyl-CoA + H2O + NADP | cytosol | 1.14.13.149 | bagr:BA6348_06555 or fse:DI487_07280 | -
rxn04999_c: phenylacetyl-CoA:quinone oxidoreductase | H2O + 2 Chinone + Phenylacetyl-CoA <-> Phenylglyoxylyl-CoA + 2 Quinol | cytosol | 1.17.5.1 | tak:Tharo_1296 | -
rxn05047_c: phenylglyoxylyl-CoA hydrolase | H2O + Phenylglyoxylyl-CoA -> Benzoylformate + CoA + H+ | cytosol | 3.1.2.25 | tak:Tharo_1296 | -
rxn16681_c: R09840 | H2O + Phenylacetyl-CoA -> 2-phenylacetate + CoA + H+ | cytosol | 3.1.2.- | cct:CC1_05430 | -
rxn33688_c: Caffeoyl-CoA O-methyltransferase | Caffeoyl-CoA + S-Adenosyl-L-methionine <-> Feruloyl-CoA + S-Adenosyl-homocysteine + H+ | cytosol | 2.1.1.104 | npu:Npun_R3683 or hyj:FHG12_12845 | -
rxn04598_c: trans-Cinnamate,NADH:oxygen oxidoreductase (2,3-hydroxylating) | NADH + O2 + H+ + (E)-Cinnamate -> cis-3-(3-Carboxyethenyl)-3,5-cyclohexadiene-1,2-diol + NAD | cytosol | 1.14.12.19 | lic:LIC_10633 | -
rxn16678_c: 2-(1,2-Epoxy-1,2-Dihydrophenyl)Acetyl-Coa Isomerase | 2-Oxepin-2(3H)-ylideneacetyl-CoA -> 2-(1,2-Epoxy-1,2-dihydrophenyl)acetyl-CoA | cytosol | 5.3.3.18 | lie:LIF_A0748 or aalg:AREALGSMS7_02917 | -
rxn01037_c: N-Benzoylglycine amidohydrolase | Hippurate + H2O <-> Glycine + Benzoate | cytosol | 3.5.1.32 | ngg:RG540_CH38170 | -

Genes: cbei:LF65_02094, cthe:Chro_2389, grs:C7S20_17155, lie:LIF_A2699, lis:LIL_10573, lil:LA_1032, lic:LIC_11790, lis:LIL_11112, pmut:DPM13_18890, pho:PH0771, kst:KSMBR1_2855, lis:LIL_11435, lic:LIC_13279, fbt:D770_25305, lagg:B0E33_10030, lic:LIC_12392, bagr:BA6348_06555, fse:DI487_07280, npu:Npun_R3683, hyj:FHG12_12845, dwd:DSCW_47150, tak:Tharo_1296, lic:LIC_10633, lie:LIF_A0748, aalg:AREALGSMS7_02917, ngg:RG540_CH38170, cct:CC1_05430